One subsystem of filtered-Reactions.tbl (DriesClose/Validation-PaRMMoSaHN), a genome-scale metabolic model of an organism or community that the file does not name: 10 reactions and 9 genes.

1. ATP:alpha-D-glucose-1-phosphate adenylyltransferase, EC 2.7.7.27
   ATP + Glucose-1-phosphate <-> PPi + ADPglucose  (cytosol)
   Genes: KMAKEL_06415 or KMAKEL_06420 or KMAKEL_08740

2. glycogen synthase (ADPGlc), EC 2.4.1.21
   ADPglucose + glycogen(n-1) -> ADP + Glycogen  (cytosol)
   Genes: KMAKEL_14000 or KMAKEL_15630

3. 1,4-alpha-glucan branching enzyme, EC 2.4.1.18
   Amylose <-> Glycogen  (cytosol)
   Genes: KMAKEL_07295 or KMAKEL_18125

4. alpha-D-Glucose 1-phosphate 1,6-phosphomutase, EC 5.4.2.2, 2.7.5.1
   Glucose-1-phosphate <-> D-glucose-6-phosphate  (cytosol)
   Genes: KMAKEL_12635

5. D-Ribose 1,5-phosphomutase, EC 5.4.2.7, 2.7.5.6
   Ribose 1-phosphate <-> ribose-5-phosphate  (cytosol)
   Genes: KMAKEL_08225 or KMAKEL_12635

6. alpha-D-Hexose 1-phosphate 1,6-phosphomutase, EC 5.4.2.2, 2.7.5.1
   alpha-D-Hexose 1-phosphate <-> alpha-D-Hexose 6-phosphate  (cytosol)
   Genes: KMAKEL_12635

7. 1,4-alpha-glucan branching enzyme (glycogen -> bglycogen), EC 2.4.1.18
   branching glycogen -> Glycogen  (cytosol)
   Genes: KMAKEL_07295 or KMAKEL_18125

8. alpha-D-glucose 1,6-phosphomutase, EC 5.4.2.2, 2.7.5.1
   Glucose-1-phosphate <-> beta-D-Glucose 6-phosphate  (cytosol)
   Genes: KMAKEL_12635

9. D-Ribose 1,5-phosphomutase, EC 5.4.2.7, 2.7.5.6
   Ribose 1-phosphate <-> alpha-D-Ribose 5-phosphate  (cytosol)
   Genes: KMAKEL_08225 or KMAKEL_12635

10. rxn90051_c0, EC 2.4.1.21
   H2O + 4 ATP + 4 Glucose-1-phosphate -> 4 ADP + 4 PPi + glycogen(n-1)  (cytosol)
   Genes: KMAKEL_14000 or KMAKEL_15630

Genes: KMAKEL_06415, KMAKEL_06420, KMAKEL_08740, KMAKEL_12635, KMAKEL_08225, KMAKEL_07295, KMAKEL_18125, KMAKEL_14000, KMAKEL_15630

Subsystem: glycogen biosynthesis I (from ADP-D-Glucose)